One subsystem of AGORA2 Salmonella enterica subsp enterica serovar Enteritidis str 53 407, a genome-scale metabolic model of Salmonella enterica subsp enterica serovar Enteritidis str 53 407, version 2.01: 15 reactions and 22 genes.

1. Erythrose 4-phosphate dehydrogenase, EC 1.2.1.72
   D-Erythrose 4-phosphate + H2O + NAD+ ⇌ 4-Phospho-D-erythronate + 2 H+ + NADH  (cytosol)
   Genes: SEEE3407_RS30940 or (WP_000218333.1 or SEEE3407_RS44865)

2. Erythronate 4-phosphate (4per) dehydrogenase, EC 1.1.1.290
   4-Phospho-D-erythronate + NAD+ ⇌ H+ + NADH + 2-Oxo-3-hydroxy-4-phosphobutanoate  (cytosol)
   Genes: 1116477.3.2004_3.peg

3. O-Phospho-4-hydroxy-L-threonine:2-oxoglutarate aminotransferase, EC 2.6.1.52
   L-glutamate + 2-Oxo-3-hydroxy-4-phosphobutanoate ⇌ 2-Oxoglutarate + O-Phospho-4-hydroxy-L-threonine  (cytosol)
   Genes: 1116477.3.2830.peg or 1116477.3.2831.peg

4. 4-Hydroxy-L-threonine synthase, EC 4.2.3.1
   H2O + O-Phospho-4-hydroxy-L-threonine → 4-Hydroxy-L-threonine + phosphate  (cytosol)
   Genes: SEEE3407_RS37860 or WP_000781109.1

5. NAD-dependent threonine 4-phosphate dehydrogenase, EC 1.1.1.262
   NAD+ + O-Phospho-4-hydroxy-L-threonine ⇌ 2-Amino-3-oxo-4-phosphonooxybutyrate + H+ + NADH  (cytosol)
   Genes: 1116477.3.301_6.peg

6. 4-hydroxythreonine-4-phosphate dehydrogenase, EC 1.1.1.262
   2-Amino-3-oxo-4-phosphonooxybutyrate + H+ → 3-Amino-2-oxopropyl phosphate + CO2  (cytosol)
   Genes: SEEE3407_RS25820 or SEEE3407_RS25440

7. pyridoxine 5-phosphate synthase, EC 2.6.99.2
   3-Amino-2-oxopropyl phosphate + 1-deoxy-D-xylulose 5-phosphate → 2 H2O + H+ + Pyridoxine 5-phosphate + phosphate  (cytosol)
   Genes: 1116477.3.729.peg

8. Pyridoxine 5-Phosphate Oxidase, EC 1.4.3.5
   O2 + Pyridoxine 5-phosphate → Hydrogen peroxide + Pyridoxal 5-phosphate  (cytosol)
   Genes: 1116477.3.1326.peg

9. Pyridoxal 5-Phosphate Phosphatase, EC 3.1.3.74
   H2O + Pyridoxal 5-phosphate → phosphate + Pyridoxal  (cytosol)
   Genes: 1116477.3.3413_16.peg or 1116477.3.630_16.peg

10. Pyridoxal Kinase, EC 2.7.1.35
   ATP + Pyridoxal → ADP + H+ + Pyridoxal 5-phosphate  (cytosol)
   Genes: 1116477.3.1324_11.peg or 1116477.3.2072_11.peg

11. pyridoxine 5-phosphate oxidase (anaerboic, EC 1.4.3.5
   NAD+ + Pyridoxine 5-phosphate → H+ + NADH + Pyridoxal 5-phosphate  (cytosol)

12. 4-(phosphonooxy)threonine:NAD oxidoreductase
   NAD+ + O-Phospho-4-hydroxy-L-threonine ⇌ 3-Amino-2-oxopropyl phosphate + CO2 + NADH  (cytosol)
   Genes: SEEE3407_RS25440 or SEEE3407_RS25820

13. Pyridoxamine Kinase, EC 2.7.1.35
   ATP + Pyridoxamine → ADP + H+ + Pyridoxamine 5-phosphate  (cytosol)
   Genes: (SEEE3407_RS33705 or SEEE3407_RS30130) or (WP_000241685.1 or SEEE3407_RS37855)

14. Pyridoxamine 5-Phosphate Oxidase, EC 1.4.3.5
   H2O + O2 + Pyridoxamine 5-phosphate → Hydrogen peroxide + Ammonium + Pyridoxal 5-phosphate  (cytosol)
   Genes: SEEE3407_RS30140

15. Pyridoxine Kinase, EC 2.7.1.35
   ATP + Pyridoxine → ADP + H+ + Pyridoxine 5-phosphate  (cytosol)
   Genes: (SEEE3407_RS30130 or SEEE3407_RS33705) or (WP_000241685.1 or SEEE3407_RS37855)

Subsystem: Vitamin B6 metabolism